# Cardiolipin Biosynthesis CL(10:0/14:1(11Z)/15:1(9Z)/27:0) (PW004320)

Organism: Saccharomyces cerevisiae S288C
Source: YMDB

## Proteins
Probable 1-acyl-sn-glycerol-3-phosphate acyltransferase (SLC1, YDL052C, P33333); Glycerol-3-phosphate O-acyltransferase 1 (GPT1, YBL011W, P32784); Glycerol-3-phosphate O-acyltransferase 2 (GPT2, YKR067W, P36148); Lysophospholipid acyltransferase (ALE1, YOR175C, Q08548); CDP-diacylglycerol--glycerol-3-phosphate 3-phosphatidyltransferase (PGS1, YCL004W, P25578); Phosphatidate cytidylyltransferase (CDS1, YBR029C, P38221); Cardiolipin synthase (CRD1, YDL142C, Q07560); Lipase 5 (TGL5, YOR081C, Q12043); Lipase 4 (TGL4, YKR089C, P36165); Phosphatidylglycerophosphatase GEP4, mitochondrial (GEP4, YHR100C, P38812); Taz1p (N1NWI7); Cld1p (N1P9W4); Mitochondrial distribution and morphology protein 35 (MDM35, YKL053C-A, O60200); Mitochondrial distribution and morphology protein 10 (MDM10, YAL010C, P18409); Maintenance of mitochondrial morphology protein 1 (MMM1, YLL006W, P41800); Mitochondrial distribution and morphology protein 34 (MDM34, YGL219C, P53083); Phosphatidate cytidylyltransferase, mitochondrial (TAM41, YGR046W, P53230); Protein UPS1, mitochondrial (UPS1, YLR193C, Q05776); Lysophosphatidic acid:oleoyl-CoA acyltransferase 1 (LOA1, YPR139C, Q06508); Mitochondrial distribution and morphology protein 12 (MDM12, YOL009C, Q92328)

## Metabolites
Coenzyme A; Glycerol 3-phosphate; Pyrophosphate; LPA(16:0/0:0); Cytidine triphosphate; Palmityl-CoA; Dihydroxyacetone phosphate; Cytidine monophosphate; NADPH; NADP; hexadec-2-enoyl-CoA; palmitoyl-CoA; hydron; water; phosphate; PA(16:0/16:1(9Z)); CL(10:0/14:1(11Z)/15:1(9Z)/27:0); 1-MLCL(0:0/16:0/16:0/16:0); 2-MLCL(16:0/16:0/16:0/0:0); CDP-DG(10:0/14:1(11Z)); CDP-DG(15:1(9Z)/27:0); PA(10:0/14:1(11Z)); PGP(16:0/16:0); PG(16:0/16:0); Glycerone phosphate

## Reactions of these enzymes among the pathway's metabolites
1. PA(10:0/14:1(11Z)) + Hydrogen Ion + Cytidine triphosphate => Pyrophosphate + CDP-DG(10:0/14:1(11Z)); enzyme: Phosphatidate cytidylyltransferase (CDS1), Phosphatidate cytidylyltransferase, mitochondrial (TAM41)
2. CDP-DG(10:0/14:1(11Z)) + Glycerol 3-phosphate => PGP(16:0/16:0) + Hydrogen Ion + Cytidine monophosphate; enzyme: CDP-diacylglycerol--glycerol-3-phosphate 3-phosphatidyltransferase (PGS1)
3. PGP(16:0/16:0) + water => phosphate + PG(16:0/16:0); enzyme: Phosphatidylglycerophosphatase GEP4, mitochondrial (GEP4)
4. PG(16:0/16:0) + CDP-DG(15:1(9Z)/27:0) => Cytidine monophosphate + Hydrogen Ion + CL(10:0/14:1(11Z)/15:1(9Z)/27:0); enzyme: Cardiolipin synthase (CRD1)
5. CL(10:0/14:1(11Z)/15:1(9Z)/27:0) => 1-MLCL(0:0/16:0/16:0/16:0); enzyme: Cld1p (N1P9W4)
6. 2-MLCL(16:0/16:0/16:0/0:0) => CL(10:0/14:1(11Z)/15:1(9Z)/27:0); enzyme: Taz1p (N1NWI7)